Alanine, aspartate and glutamate metabolism - Arthrobacter sp. EM1
KEGG pathway arte00250
Organism: Arthrobacter sp. EM1 (Prokaryotes > Bacteria > Actinomycetota > Arthrobacter)
Derived from the reference map by orthology, which does not show that the pathway is active here.
Only part of this genome's gene assignments is listed here.
Class: Metabolism > Amino acid metabolism

[GABA (gamma-Aminobutyrate) shunt (module M00027, partly present)]
Step 1: L-Glutamate => 4-Aminobutanoate. Reaction R00261.
Step 2: 4-Aminobutanoate <=> Succinate semialdehyde. 4-Aminobutanoate + 2-Oxoglutarate <=> Succinate semialdehyde + L-Glutamate (R01648, EC 2.6.1.19). Catalysed by 4-aminobutyrate aminotransferase / (S)-3-amino-2-methylpropionate transaminase / 5-aminovalerate transaminase: gabT (QI450_13130).
Step 3: Succinate semialdehyde => Succinate. Succinate semialdehyde + NAD+ + H2O <=> Succinate + NADH + H+ (R00713, EC 1.2.1.16). Catalysed by succinate-semialdehyde dehydrogenase / glutarate-semialdehyde dehydrogenase: QI450_17630. Alternatively: Succinate semialdehyde + NADP+ + H2O <=> Succinate + NADPH + H+ (R00714, EC 1.2.1.16, 1.2.1.79). Catalysed by succinate-semialdehyde dehydrogenase / glutarate-semialdehyde dehydrogenase: QI450_17630.

[Further reactions]
  L-Glutamate <=> Ammonia + 2-Oxoglutarate. L-Glutamate + NADP+ + H2O <=> 2-Oxoglutarate + Ammonia + NADPH + H+ (R00248, EC 1.4.1.13). Catalysed by glutamate synthase (NADPH) large chain: gltB (QI450_05570).
  L-Glutamine + 2-Oxoglutarate => L-Glutamate. 2 L-Glutamate + NADP+ <=> L-Glutamine + 2-Oxoglutarate + NADPH + H+ (R00114, EC 1.4.1.13). Catalysed by glutamate synthase (NADPH) large chain: gltB.
  L-Glutamate => L-Glutamine. ATP + L-Glutamate + Ammonia <=> ADP + Orthophosphate + L-Glutamine (R00253, EC 6.3.1.2). Catalysed by glutamine synthetase: glnA (QI450_05080), glnA (QI450_05115).
  L-Glutamine => Ammonia + L-Glutamate. L-Glutamine + H2O <=> L-Glutamate + Ammonia (R00256, EC 3.5.1.2, 6.3.5.5). Catalysed by glutaminase: glsA (QI450_15425); carbamoyl-phosphate synthase large subunit: carB (QI450_08705); carbamoyl-phosphate synthase small subunit: carA (QI450_08710); phosphoribosylformylglycinamidine synthase subunit PurQ / glutaminase: purQ (QI450_00490).
  L-Glutamine => Carbamoyl phosphate. 2 ATP + L-Glutamine + HCO3- + H2O <=> 2 ADP + Orthophosphate + L-Glutamate + Carbamoyl phosphate (R00575, EC 6.3.5.5). Catalysed by carbamoyl-phosphate synthase large subunit: carB; carbamoyl-phosphate synthase small subunit: carA.
  L-Glutamine => D-Glucosamine 6-phosphate. L-Glutamine + D-Fructose 6-phosphate <=> L-Glutamate + D-Glucosamine 6-phosphate (R00768, EC 2.6.1.16). Catalysed by glutamine---fructose-6-phosphate transaminase (isomerizing): glmS (QI450_12255).
  L-Glutamine => 5-Phosphoribosylamine. 5-Phosphoribosylamine + Diphosphate + L-Glutamate <=> L-Glutamine + 5-Phospho-alpha-D-ribose 1-diphosphate + H2O (R01072, EC 2.4.2.14). Catalysed by amidophosphoribosyltransferase: purF (QI450_14555).
  L-Alanine <=> Pyruvate. L-Alanine + 2-Oxoglutarate <=> Pyruvate + L-Glutamate (R00258, EC 2.6.1.2). Catalysed by alanine-synthesizing transaminase: QI450_11890.
  L-Aspartate <=> Oxaloacetate. L-Aspartate + 2-Oxoglutarate <=> Oxaloacetate + L-Glutamate (R00355, EC 2.6.1.1). Catalysed by aspartate aminotransferase: QI450_04150.
  N6-(1,2-Dicarboxyethyl)-AMP => Fumarate. N6-(1,2-Dicarboxyethyl)-AMP <=> Fumarate + AMP (R01083, EC 4.3.2.2). Catalysed by adenylosuccinate lyase: purB (QI450_15935).
  N-(L-Arginino)succinate => Fumarate. N-(L-Arginino)succinate <=> Fumarate + L-Arginine (R01086, EC 4.3.2.1). Catalysed by argininosuccinate lyase: argH (QI450_04595).
